methylglyoxal degradation III in an organism or community that the file does not name
Subsystem of DF (cumbof/muODE), a genome-scale metabolic model of an organism or community that the file does not name. It holds 27 reactions and 6 genes.

1. Glycerol:NAD+ oxidoreductase (rxn00763_c0), EC 1.1.1.1
   NAD + Glycerol ⇌ H+ + NADH + D-Glyceraldehyde  (cytosol)
   Genes: CP102279_1_1217 or CP102279_1_1285 or CP102279_1_1514 or CP102279_1_366 or CP102279_1_879
   KEGG R01036; MetaNetX MNXR95709

2. Glycerol:NADP+ oxidoreductase (rxn00765_c0), EC 1.1.1.2
   NADP + Glycerol ⇌ H+ + NADPH + D-Glyceraldehyde  (cytosol)
   Genes: CP102279_1_1217 or CP102279_1_1243 or CP102279_1_1285 or CP102279_1_1514 or CP102279_1_366 or CP102279_1_879
   KEGG R01041; MetaNetX MNXR95711

3. Xylitol:NADP+ oxidoreductase (rxn01043_c0), EC 1.1.1.21
   NADP + Xylitol ⇌ H+ + NADPH + Xylose  (cytosol)
   Genes: CP102279_1_1243 or CP102279_1_1285 or CP102279_1_879
   KEGG R01431; MetaNetX MNXR105261

4. L-Arabitol:NAD+ 1-oxidoreductase (rxn01290_c0), EC 1.1.1.21
   NAD + L-Lyxitol ⇌ H+ + NADH + L-Arabinose  (cytosol)
   Genes: CP102279_1_1243 or CP102279_1_1285 or CP102279_1_879
   KEGG R01758; MetaNetX MNXR107157

5. L-Arabitol:NADP+ 1-oxidoreductase (rxn01291_c0), EC 1.1.1.21
   NADP + L-Lyxitol ⇌ H+ + NADPH + L-Arabinose  (cytosol)
   Genes: CP102279_1_1243 or CP102279_1_1285 or CP102279_1_879
   KEGG R01759; MetaNetX MNXR107158

6. D-Glucitol:NADP+ 1-oxidoreductase (rxn01310_c0), EC 1.1.1.21
   NADP + Sorbitol ⇌ H+ + D-Glucose + NADPH  (cytosol)
   Genes: CP102279_1_1243 or CP102279_1_1285 or CP102279_1_879

7. Propane-1,2-diol:NAD+ 1-oxidoreductase (rxn01879_c0), EC 1.1.1.21
   NADP + 1,2-Propanediol ⇌ H+ + NADPH + Lactaldehyde  (cytosol)
   Genes: CP102279_1_1243 or CP102279_1_1285 or CP102279_1_879
   KEGG R02259, R02577; MetaNetX MNXR107414

8. Lactaldehyde:NAD+ 1-oxidoreductase (rxn01835_c0), EC 1.1.1.21
   NAD + Lactaldehyde ⇌ H+ + NADH + 2-Oxopropanal  (cytosol)
   Genes: CP102279_1_1243 or CP102279_1_1285 or CP102279_1_879
   KEGG R02531, R10715; MetaNetX MNXR95715

9. (R)-Lactaldehyde:NAD+ oxidoreductase (rxn01831_c0), EC 1.1.1.21
   NAD + D-Lactaldehyde ⇌ H+ + NADH + 2-Oxopropanal  (cytosol)
   Genes: CP102279_1_1243 or CP102279_1_1285 or CP102279_1_879
   KEGG R02527; MetaNetX MNXR101008

10. aldose reductase (methylglyoxal) (rxn01832_c0), EC 1.1.1.21
   H+ + NADPH + 2-Oxopropanal ⇌ NADP + Acetol  (cytosol)
   Genes: CP102279_1_1243 or CP102279_1_1285 or CP102279_1_879
   KEGG R02528; MetaNetX MNXR95788

11. Lactaldehyde:NAD+ 1-oxidoreductase (rxn15341_c0), EC 1.1.1.21
   NAD + L-Lactaldehyde ⇌ H+ + NADH + 2-Oxopropanal  (cytosol)
   Genes: CP102279_1_1243 or CP102279_1_1285 or CP102279_1_879

12. Alditol:NAD+ 1-oxidoreductase (rxn06252_c0), EC 1.1.1.21
   NAD + Alditol ⇌ H+ + NADH + Aldose  (cytosol)
   Genes: CP102279_1_1243 or CP102279_1_1285 or CP102279_1_879
   KEGG R02819; MetaNetX MNXR107749

13. Alditol:NADP+ 1-oxidoreductase (rxn06253_c0), EC 1.1.1.21
   NADP + Alditol ⇌ H+ + NADPH + Aldose  (cytosol)
   Genes: CP102279_1_1243 or CP102279_1_1285 or CP102279_1_879
   KEGG R02820; MetaNetX MNXR107750

14. galactitol:NAD+ 1-oxidoreductase (rxn11551_c0), EC 1.1.1.21
   H+ + NADH + Galactose ⇌ NAD + Dulcose  (cytosol)
   Genes: CP102279_1_1243 or CP102279_1_1285 or CP102279_1_879
   KEGG R01093; MetaNetX MNXR106821

15. galactitol:NADP+ 1-oxidoreductase (rxn11552_c0), EC 1.1.1.21
   H+ + NADPH + Galactose ⇌ NADP + Dulcose  (cytosol)
   Genes: CP102279_1_1243 or CP102279_1_1285 or CP102279_1_879
   KEGG R01095; MetaNetX MNXR100003

16. galactitol:NAD+ 1-oxidoreductase (rxn15122_c0), EC 1.1.1.21
   H+ + NADH + beta D-Galactose ⇌ NAD + Dulcose  (cytosol)
   Genes: CP102279_1_1243 or CP102279_1_1285 or CP102279_1_879

17. galactitol:NAD+ 1-oxidoreductase (rxn15123_c0), EC 1.1.1.21
   H+ + NADH + alpha-D-Galactose ⇌ NAD + Dulcose  (cytosol)
   Genes: CP102279_1_1243 or CP102279_1_1285 or CP102279_1_879

18. galactitol:NADP+ 1-oxidoreductase (rxn15126_c0), EC 1.1.1.21
   H+ + NADPH + beta D-Galactose ⇌ NADP + Dulcose  (cytosol)
   Genes: CP102279_1_1243 or CP102279_1_1285 or CP102279_1_879

19. galactitol:NADP+ 1-oxidoreductase (rxn15127_c0), EC 1.1.1.21
   H+ + NADPH + alpha-D-Galactose ⇌ NADP + Dulcose  (cytosol)
   Genes: CP102279_1_1243 or CP102279_1_1285 or CP102279_1_879

20. xylitol:NADP+ oxidoreductase (rxn15189_c0), EC 1.1.1.21
   NADP + Xylitol ⇌ H+ + NADPH + alpha-D-Xylose  (cytosol)
   Genes: CP102279_1_1243 or CP102279_1_1285 or CP102279_1_879

21. xylitol:NADP+ oxidoreductase (rxn15190_c0), EC 1.1.1.21
   NADP + Xylitol ⇌ H+ + NADPH + beta-D-Xylose  (cytosol)
   Genes: CP102279_1_1243 or CP102279_1_1285 or CP102279_1_879

22. L-Arabitol:NAD+ 1-oxidoreductase (rxn15238_c0), EC 1.1.1.21
   NAD + L-Lyxitol ⇌ H+ + NADH + beta-L-Arabinose  (cytosol)
   Genes: CP102279_1_1243 or CP102279_1_1285 or CP102279_1_879

23. L-Arabitol:NADP+ 1-oxidoreductase (rxn15240_c0), EC 1.1.1.21
   NADP + L-Lyxitol ⇌ H+ + NADPH + beta-L-Arabinose  (cytosol)
   Genes: CP102279_1_1243 or CP102279_1_1285 or CP102279_1_879

24. L-Arabitol:NAD+ 1-oxidoreductase (rxn15239_c0), EC 1.1.1.21
   NAD + L-Lyxitol ⇌ H+ + NADH + alpha-L-Arabinose  (cytosol)
   Genes: CP102279_1_1243 or CP102279_1_1285 or CP102279_1_879

25. L-Arabitol:NADP+ 1-oxidoreductase (rxn15241_c0), EC 1.1.1.21
   NADP + L-Lyxitol ⇌ H+ + NADPH + alpha-L-Arabinose  (cytosol)
   Genes: CP102279_1_1243 or CP102279_1_1285 or CP102279_1_879

26. Propane-1,2-diol:NAD+ 1-oxidoreductase (rxn15345_c0), EC 1.1.1.21
   NADP + (2S)-propane-1,2-diol ⇌ H+ + NADPH + L-Lactaldehyde  (cytosol)
   Genes: CP102279_1_1243 or CP102279_1_1285 or CP102279_1_879

27. Propane-1,2-diol:NAD+ 1-oxidoreductase (rxn15346_c0), EC 1.1.1.21
   NADP + (R)-1,2-Propanediol ⇌ H+ + NADPH + D-Lactaldehyde  (cytosol)
   Genes: CP102279_1_1243 or CP102279_1_1285 or CP102279_1_879